Reactions with no subsystem in Streptococcus pyogenes STAB902
Subsystem of 1437007.3 (emmamglass/PATHGENN), a genome-scale metabolic model of Streptococcus pyogenes STAB902. It holds 84 reactions and 73 genes.
The model names genes by KEGG entries, such as spg:SpyM3_0470. These are probably homologs, not this organism's own genes.

1. 3'(2'),5'-BISPHOSPHATE-NUCLEOTIDASE-RXN (rxn32810_c), EC 3.1.3.7
   H2O + Adenosine 3-5-bisphosphate -> Phosphate + AMP  (cytosol)
   Genes: spg:SpyM3_0470 or roc:HF520_08895 or dal:Dalk_2742 or kst:KSMBR1_2007

2. Nicotinate Nucleotide Pyrophosphate Phosphoribosyltransferase Carboxylating (rxn31437_c)
   H+ + 5 PRPP + 3 Quinolinate -> 6 PPi + 13 CO + 3 Nicotinate ribonucleotide  (cytosol)
   Genes: spg:SpyM3_1013

3. Pled (rxn26310_c), EC 2.7.7.65
   2 GTP <-> cdiGMP + 2 PPi + 2 H+  (cytosol)
   Genes: pfac:PFJ30894_00939 or mac:MA_2445 or asoc:CB4_03438 or chit:FW415_19480 or nam:NAMH_1049

4. rxn03282 (rxn03282_c), EC 1.1.1.1
   5beta-Cholestane-3alpha,7alpha,26-triol + NAD <-> 3alpha,7alpha-Dihydroxy-5beta-cholestan-26-al + NADH + H+  (cytosol)
   Genes: std:SPPN_10495

5. Dihydrolipoamide Dehydrogenase (rxn38078_c), EC 1.8.1.4
   Dihydrolipoamide + NAD <-> Lipoamide + NADH + H+  (cytosol)
   Genes: spg:SpyM3_0664

6. PYRUVATEDECARB-RXN (rxn38276_c), EC 1.2.4.1
   Pyruvate + H+ + Lipoamide -> S-Acetyldihydrolipoamide + CO2  (cytosol)
   Genes: spm:spyM18_1009 or spz:M5005_Spy0752

7. 3-Methyl-2-Oxobutanoate:Lipoamide Oxidoreductase(Decarboxylating And Acceptor-2-Methylpropanoylating) (rxn30541_c), EC 1.2.4.4
   3-Methyl-2-oxobutanoate + H+ + Lipoamide -> S-(2-Methylpropionyl)-dihydrolipoamide + CO2  (cytosol)
   Genes: phm:PSMK_10410

8. 2-oxoisovalerate dehydrogenase, putative / 3-methyl-2-oxobutanoate dehydrogenase, putative / branched-chain alpha-keto acid dehydrogenase E1 alpha subunit, putative (rxn31250_c), EC 1.2.4.4
   2-Oxo-3-methylvalerate + H+ + Lipoamide <-> S-(2-Methylbutanoyl)-dihydrolipoamide + CO2  (cytosol)
   Genes: phm:PSMK_10410

9. 4-(phosphonooxy)threonine:NAD oxidoreductase (rxn11663_c), EC 1.1.1.262
   NAD + 4-(Phosphonooxy)-threonine -> NADH + CO2 + 3-Amino-2-oxopropyl phosphate  (cytosol)
   Genes: rhj:HZY79_12550

10. ATP:N-acetyl-D-glucosamine 1-phosphotransferase (rxn15882_c), EC 2.7.1.162
   ATP + N-Acetyl-beta-D-glucosamine <-> 2-acetamido-2-deoxy-1-O-phosphonato-alpha-D-glucopyranose + ADP + H+  (cytosol)
   Genes: sgn:SGRA_0649 or cgrn:4412665_01849

11. N-Acetylmuramoyl-Ala amidohydrolase (rxn02875_c), EC 3.5.1.28
   N-Acetylmuramoyl-Ala + H2O <-> N-Acetyl-D-muramoate + L-Alanine  (cytosol)
   Genes: aoe:Clos_2439 or ciu:G4D55_17695 or bcx:BCA_2566 or bsca:BBSC_0437 or cdj:BFC22_03470 or strn:SNAG_0077 or aur:HMPREF9243_1865

12. Protein biosynthesis (protein_rxn)
   0.5 L-Alanine + 0.25 L-Arginine + 0.5 L-Asparagine + 0.5 L-Aspartate + 0.05 L-Cysteine + 0.25 L-Glutamine + 0.5 L-Glutamate + 0.5 Glycine + 0.05 L-Histidine + 0.5 L-Isoleucine + 0.5 L-Leucine + 0.5 L-Lysine + 0.25 L-Methionine + 0.5 L-Phenylalanine + 0.25 L-Proline + 0.5 L-Serine + 0.5 L-Threonine + 0.05 L-Tryptophan + 0.25 L-Tyrosine + 0.5 L-Valine + H2O + 20 ATP -> Protein biosynthesis + 20 ADP + 20 Phosphate  (cytosol)

13. Biomass Reaction (biomass_GmPos)
   0.4 Protein biosynthesis + 0.15 RNA transcription + 0.05 DNA replication + 0.05 Lipid + 0.2 Cell Wall polymer + 0.2 Cofactor Pool + 20 H2O + 20 ATP -> Biomass + 20 ADP + 20 Phosphate  (cytosol)

14. Monocarboxylic acid amide amidohydrolase (rxn06522_c), EC 3.5.1.4
   Monocarboxylic acid amide + H2O <-> Carboxylic acid + NH3  (cytosol)
   Genes: spg:SpyM3_0618 or lagg:B0E33_10030 or vei:Veis_0353

15. CTP:tRNA cytidylyltransferase (rxn16221_c), EC 2.7.7.72
   tRNA with a 3' cytidine + CTP <-> tRNA with a 3' CC + PPi + H+  (cytosol)
   Genes: jpo:G7058_11125 or cni:Calni_0967 or spg:SpyM3_0587 or asac:ATHSA_1830

16. ATP:tRNA adenylyltransferase (rxn16223_c), EC 2.7.7.72
   tRNA with a 3' CC + ATP <-> tRNA with a 3' CCA end + PPi + H+  (cytosol)
   Genes: jpo:G7058_11125 or cni:Calni_0967 or spg:SpyM3_0587 or asac:ATHSA_1830

17. tRNA-guanine:queuine tRNA-ribosyltransferase (rxn06485_c), EC 2.4.2.29
   Base Q + tRNA guanine <-> tRNA queuine + Guanine  (cytosol)
   Genes: psf:PSE_3210 or spm:spyM18_0189

18. Cyanoglycoside glucohydrolase (rxn32425_c), EC 3.2.1.21
   Cyanoglycoside + H2O <-> Cyanohydrin + D-Glucose  (cytosol)
   Genes: noa:BKM31_32915 or spg:SpyM3_1293

19. B-Galactosidase (rxn29965_c), EC 3.2.1.108, 3.2.1.23
   D-Glucose + Galactose -> LACT + H2O  (cytosol)
   Genes: spg:SpyM3_1285

20. Citrate Oxaloacetate-Lyase (Forming Acetate From The Pro-S Carboxymethyl Group Of Citrate) (rxn00265_c), EC 4.1.3.6
   Citrate <-> Acetate + Oxaloacetate  (cytosol)
   Genes: spg:SpyM3_0832 or spg:SpyM3_0834 or spg:SpyM3_0833

21. O3-Acetyl-L-serine acetate-lyase (adding hydrogen sulfide) (rxn33241_c), EC 2.5.1.47, 2.5.1.49
   H2S2O3 + O-Acetyl-L-serine + trdrd <-> Acetate + H+ + Sulfite + L-Cysteine + trdox  (cytosol)
   Genes: spg:SpyM3_1363 or mbry:B1812_01580

22. Acetate:citrate-(pro-3S)-lyase(thiol-form) ligase (AMP-forming) (rxn06694_c), EC 6.2.1.22
   Citrate (pro-3S)-lyase (thiol form) + ATP + Acetate <-> Citrate (pro-3S)-lyase (acetyl form) + PPi + AMP + H+  (cytosol)
   Genes: spg:SpyM3_0837

23. Hydrogen Sulfide Nadp Oxidoreductase (rxn31408_c)
   3 H2O + NADP + H2S <-> NADPH + 5 H+ + Sulfite  (cytosol)
   Genes: rpc:RPC_0660 or ble:BleG1_0799

24. Amp,Sulfite:Thioredoxin-Disulfide Oxidoreductase(Adenosine-5'-Phosphosulfate-Forming) (rxn05256_c), EC 1.8.4.10
   APS + trdrd <-> AMP + H+ + Sulfite + trdox  (cytosol)

25. 2'-Deoxyribonucleoside Triphosphate:Oxydized-Thioredoxin 2'-Oxidoreductase (rxn06648_c), EC 1.17.4.2
   2'-Deoxyribonucleoside triphosphate + H2O + trdox <-> Ribonucleoside triphosphate + trdrd  (cytosol)
   Genes: cace:CACET_c36640

26. Nadh2-Dependent Aspartate Dehydrogenase (rxn17240_c), EC 1.4.1.21
   H2O + L-Aspartate + NAD(P)+ <-> NH3 + Oxaloacetate + H+ + NADH-P-OR-NOP  (cytosol)

27. 4-Aminobenzoate Hydroxylase (rxn18920_c), EC 1.14.13.27
   O2 + 2 H+ + ABEE + NADH-P-OR-NOP <-> p-Aminophenol + H2O + CO2 + NAD(P)+  (cytosol)

28. Dihydrodipicolinate Reductase (rxn19543_c), EC 1.3.1.26
   tetrahydrodipicolinate + NAD(P)+ <-> Dihydrodipicolinate + H+ + NADH-P-OR-NOP  (cytosol)

29. Nitric Oxide,Nad(P)H:Oxygen Oxidoreductase (rxn20769_c), EC 1.14.12.17
   2 O2 + 2 NO + NADH-P-OR-NOP <-> H+ + 2 Nitrate + NAD(P)+  (cytosol)

30. [enzyme]-S-sulfanylcysteine:tRNA-uridine sulfurtransferase(ATP-hydrolysing) (rxn14132_c), EC 2.8.1.4
   tRNA uridine + C15812 + ATP <-> tRNA containing s2U + C15811 + PPi + AMP  (cytosol)
   Genes: spg:SpyM3_1840

31. 6-Phospho-Beta-D-Glucosyl-(1->4)-D-Glucose 6-Phosphoglucohydrolase (rxn15078_c), EC 3.2.1.86
   cellobiose 6-phoshate + H2O <-> beta-D-Glucose + beta-D-Glucose 6-phosphate  (cytosol)
   Genes: spg:SpyM3_1007 or spg:SpyM3_0405

32. precorrin-6Y C5,15-methyltransferase (decarboxylating) (rxn04051_c), EC 2.1.1.132
   Cobalt-precorrin 6B + 2 S-Adenosyl-L-methionine <-> Cobalt-precorrin 8 + CO2 + 2 S-Adenosyl-homocysteine + H+  (cytosol)
   Genes: ful:C4N20_15065 or eav:EH197_13965 or mfe:Mefer_0878

33. Udp-Glucose:1,2-Diacyl-3-O-(Alpha-D-Glucopyranosyl)-Sn-Glycerol (1->2) Glucosyltransferase (rxn06869_c), EC 2.4.1.208
   1,2-Diacyl-3-O-(alpha-D-glucopyranosyl)-sn-glycerol + UDP-glucose <-> Glcalpha1->2Glcalpha1->3acyl2Gro + UDP  (cytosol)
   Genes: abae:CL176_09770 or spy:SPy_0515

34. Purine-Nucleoside:Phosphate Ribosyltransferase (rxn01684_c), EC 2.4.2.1
   Purine + Ribose 1-phosphate -> Nebularine + Phosphate  (cytosol)
   Genes: spy:SPy_0894 or spy:SPy_0892

35. Acylphosphatase (rxn34191_c), EC 3.6.1.7
   H2O + 1,3-Bisphospho-D-glycerate -> Phosphate + H+ + 3-Phosphoglycerate  (cytosol)
   Genes: spm:spyM18_0405

36. ATP:adenylylsulfate 3'-phosphotransferase (rxn03372_c), EC 2.7.1.25
   ATP + Adenylylselenate <-> 3'-Phosphoadenylylselenate + ADP + H+  (cytosol)
   Genes: bvl:BF3285c1_0489 or gdj:Gdia_3126 or fer:FNB15_04195 or gur:Gura_3828

37. UDP-N-acetyl-D-glucosamine:protein-O-beta-N-acetyl-D-glucosaminyl transferase (rxn16520_c), EC 2.4.1.255
   [Protein]-L-serine + UDP-N-acetylglucosamine <-> [Protein]-3-O-(N-acetyl-D-glucosaminyl)-L-serine + UDP  (cytosol)
   Genes: boh:AKI39_10420

38. Udp Glucose Nad 6 Oxidoreductase (rxn31394_c)
   H2O + NAD + UDP-glucose -> UDPglucuronate + NADH + 4 H+  (cytosol)
   Genes: spg:SpyM3_1852 or sst:SSUST3_0748 or spg:SpyM3_0385

39. Atp:L-Selenomethione S-Adenosyltransferase (rxn03264_c), EC 2.5.1.6
   H2O + ATP + Selenomethionine <-> Se-Adenosylselenomethionine + Phosphate + PPi + H+  (cytosol)
   Genes: spy:SPy_0538 or spg:SpyM3_1034

40. 2-dehydro-L-idonate:NADP+ 5-oxidoreductase (rxn15833_c), EC 1.1.1.274
   2-Dehydro-D-galactonate + NADP <-> 2,5-diketo-D-gluconate + NADPH + H+  (cytosol)
   Genes: shy:SHJG_0670

41. Fructokinase (rxn33497_c), EC 2.7.1.1, 2.7.1.4
   ATP + D-Fructose <-> ADP + H+ + D-fructose-6-phosphate  (cytosol)
   Genes: spg:SpyM3_1567

42. glutathione-disulfide reductase (rxn34789_c), EC 1.8.1.7
   NADH + H+ + Oxidized glutathione <-> NAD + 2 GSH  (cytosol)
   Genes: spg:SpyM3_0546

43. Teichoic acid biosynthesis (teichoicacid_rxn)
   N-Acetyl-beta-D-mannosaminyl-1,4-N-acetyl-D- glucosaminyldiphosphoundecaprenol + CDPglycerol -> Teichoic acid + CMP  (cytosol)

44. Gram positive cell wall biosynthesis (GmPos_cellwall)
   1.5 generic peptidoglycan (mass) + 0.05 Teichoic acid -> Cell Wall polymer  (cytosol)

45. nitrite oxidase (rxn14184_c)
   O2 + 2 Nitrite -> 2 Nitrate + 2 H+  (cytosol)

46. Utp-Monosaccharide-1-Phosphate Uridylyltransferase (rxn35670_c), EC 2.7.7.64
   UTP + N-Acetyl-D-glucosamine1-phosphate <-> UDP-N-acetyl-D-mannosamine + PPi  (cytosol)

47. RNA transcription (rna_rxn)
   0.5 CTP + 0.5 UTP + 2 ATP + 0.5 GTP + H2O -> RNA transcription + 2 ADP + 2 Phosphate + PPi  (cytosol)

48. DNA replication (dna_rxn)
   dATP + 0.5 dCTP + TTP + 0.5 dGTP + 4 ATP + H2O -> DNA replication + 4 ADP + 4 Phosphate + PPi  (cytosol)

49. Udp-N-Acetylmuramoyl-L-Alanyl-Gamma-D-Glutamyl-L-Lysyl-D-Alanyl-D-Alanine Carboxypeptidase (rxn06744_c), EC 3.4.17.8
   H2O + UDP-N-acetylmuramoyl-L-alanyl-D-glutamyl-L-lysyl-D-alanyl-D-alanine <-> UDP-N-acetylmuramoyl-L-alanyl-D-glutamyl-L-lysyl-D-alanine + D-Alanine  (cytosol)

50. UDP-N-acetylmuramoyl-L-alanyl-gamma-D-glutamyl-L-lysyl-D-alanyl-D-alanine carboxypeptidase (rxn14121_c)
   H2O + UDPMurAc(oyl-L-Ala-D-gamma-Glu-L-Lys-D-Ala-D-Ala) <-> D-Alanine + UDP-N-acetylmuramoyl-L-alanyl-D-glutamyl-L-lysyl-D-alanine  (cytosol)

51. Ornithine Ketoacid Aminotransferase (rxn38908_c), EC 2.6.1.13
   Ornithine + p-hydroxyphenylpyruvate <-> L-Tyrosine + L-Glutamate5-semialdehyde  (cytosol)

52. Peptidoglycan synthesis (peptidoglycan_rxn)
   Undecaprenyl-diphospho-N-acetylmuramoyl-(N-acetylglucosamine)-L-alanyl-gamma-D-glutamyl-L-lysyl-D-alanyl-D-alanine + Undecaprenyl-diphospho-N-acetylmuramoyl--N-acetylglucosamine-L-ala-D-glu-meso-2-6-diaminopimeloyl-D-ala-D-ala + 4 ATP + H2O -> generic peptidoglycan (mass) + Bactoprenyl diphosphate + 0.5 D-Alanine + 4 ADP + 4 Phosphate  (cytosol)

53. CDP-Diacylglycerol pyrophostatase (n-C16:0) (rxn08202_c), EC 3.6.1.26
   CDP-1,2-dihexadecanoylglycerol + H2O <-> 1,2-dihexadecanoyl-sn-glycerol 3-phosphate + CMP + H+  (cytosol)

54. Phospholipase A1 (phosphatidate, n-C16:0) (periplasm) (rxn09126_c), EC 3.1.1.32
   H2O + 1,2-dihexadecanoyl-sn-glycerol 3-phosphate <-> H+ + Palmitate + 2-hexadecanoyl-sn-glycerol 3-phosphate  (cytosol)

55. Lysophospholipase L2 (2-acylglycerophosphotidate, n-C16:0) (rxn08820_c), EC 3.1.1.5
   2-hexadecanoyl-sn-glycerol 3-phosphate + H2O <-> 2 H+ + Glycerol-3-phosphate + Palmitate  (cytosol)

56. Lysophospholipase L2 (2-acylglycerophosphotidate, n-C18:0) (rxn08822_c), EC 3.1.1.5
   2-octadecanoyl-sn-glycerol 3-phosphate + H2O <-> ocdca + 2 H+ + Glycerol-3-phosphate  (cytosol)

57. Phosphatidylglycerol synthase (n-C14:0) (rxn09109_c), EC 2.7.8.5
   CDP-1,2-ditetradecanoylglycerol + Glycerol-3-phosphate <-> Phosphatidylglycerophosphate ditetradecanoyl + CMP  (cytosol)

58. Lipid composition (lipid_rxn)
   0.005 Phosphatidylglycerophosphate dihexadecanoyl + 0.005 Phosphatidylglycerol dioctadecanoyl + 0.005 Diglucosyl-1,2 dipalmitoylglycerol + 0.005 Diglucosyl-1,2 dimyristoylglycerol + 0.005 Monoglucosyl-1,2 dipalmitoylglycerol + 0.005 Monoglucosyl-1,2 dimyristoylglycerol + 0.005 Phosphatidylglycerophosphate ditetradecanoyl -> Lipid  (cytosol)

59. Phosphatidylglycerol synthase (n-C16:0) (rxn09111_c), EC 2.7.8.5
   Glycerol-3-phosphate + CDP-1,2-dihexadecanoylglycerol <-> CMP + Phosphatidylglycerophosphate dihexadecanoyl  (cytosol)

60. glycerol-3-phosphate acyltransferase (C14:0) (rxn08547_c), EC 2.3.1.15
   Glycerol-3-phosphate + Myristoyl-ACP <-> ACP + 1-tetradecanoyl-sn-glycerol 3-phosphate  (cytosol)

61. 1-tetradecanoyl-sn-glycerol 3-phosphate O-acyltransferase (n-C14:0) (rxn08084_c), EC 2.3.1.51
   1-tetradecanoyl-sn-glycerol 3-phosphate + H+ + Myristoyl-ACP <-> 1,2-ditetradecanoyl-sn-glycerol 3-phosphate + ACP  (cytosol)

62. Phosphatidate phosphatase (n-C14:0) (rxn09063_c), EC 3.1.3.4
   1,2-ditetradecanoyl-sn-glycerol 3-phosphate + H2O <-> 1,2-Diacyl-sn-glycerol ditetradecanoyl + Phosphate + H+  (cytosol)

63. myristoyl-UDP-glucosyltransferase (monoglucosyl) (rxn10281_c)
   UDP-glucose + 1,2-Diacyl-sn-glycerol ditetradecanoyl <-> UDP + Monoglucosyl-1,2 dimyristoylglycerol  (cytosol)

64. myristoyl-UDP-glucosyltransferase (diglucosyl) (rxn10272_c)
   UDP-glucose + Monoglucosyl-1,2 dimyristoylglycerol <-> UDP + Diglucosyl-1,2 dimyristoylglycerol  (cytosol)

65. CDP-diacylglycerol synthetase (n-C14:0) (rxn08307_c), EC 2.7.7.41
   CTP + 1,2-ditetradecanoyl-sn-glycerol 3-phosphate <-> PPi + H+ + CDP-1,2-ditetradecanoylglycerol  (cytosol)

66. Phospholipase A1 (phosphatidate, n-C18:0) (periplasm) (rxn09128_c), EC 3.1.1.32
   H2O + 1,2-dioctadecanoyl-sn-glycerol 3-phosphate <-> H+ + ocdca + 2-octadecanoyl-sn-glycerol 3-phosphate  (cytosol)

67. diacylglycerol kinase (n-C16:0) (rxn34879_c), EC 2.7.1.107
   1,2-Diacyl-sn-glycerol dihexadecanoyl + ATP <-> ADP + 1,2-dihexadecanoyl-sn-glycerol 3-phosphate  (cytosol)

68. Lumped Isoleucine Synthesis (rxn33937_c), EC 1.1.1.86, 4.2.1.9
   NADPH + H+ + 2-Aceto-2-hydroxybutanoate <-> H2O + NADP + 3MOP  (cytosol)

69. L-homocysteine hydrogen-sulfide-lyase (rxn14246_c), EC 4.4.1.2
   Homocysteine <-> H+ + H2S + 2-Aminobut-2-enoate  (cytosol)

70. palmitoyl-UDP-glucosyltransferase (monoglucosyl) (rxn10280_c)
   UDP-glucose + 1,2-Diacyl-sn-glycerol dihexadecanoyl <-> UDP + Monoglucosyl-1,2 dipalmitoylglycerol  (cytosol)

71. palmitoyl-UDP-glucosyltransferase (diglucosyl) (rxn10271_c)
   UDP-glucose + Monoglucosyl-1,2 dipalmitoylglycerol <-> UDP + Diglucosyl-1,2 dipalmitoylglycerol  (cytosol)

72. Benzoate,NADH:oxygen oxidoreductase (1,2-hydroxylating, (rxn00590_c), EC 1.14.12.10
   Benzoate + NADH + O2 -> NAD + CO2 + Catechol  (cytosol)

73. L Glutamate Ferredoxin Oxidoreductase Transaminating (rxn31383_c)
   10 2-Oxoglutarate + 10 L-Glutamine + 20 H+ + 7 Reducedferredoxin <-> 20 L-Glutamate + 7 Oxidizedferredoxin  (cytosol)

74. Methenyltetrahydrofolate cyclohydrolase (rxn34053_c), EC 3.5.4.9
   H2O + 5-Methyltetrahydrofolate -> 4 H+ + 10-Formyltetrahydrofolate  (cytosol)

75. Sodium Pump (rxn18910_c), EC 3.6.3.9, 7.2.2.l
   H2O [extracellular] + ATP [cytosol] + 2 K+ [extracellular] + 3 Na+ [extracellular] <-> 2 K+ [cytosol] + ADP [cytosol] + Phosphate [cytosol] + H+ [cytosol] + 3 Na+ [cytosol]

76. Cofactor Pool (cofactor_rxn)
   0.005 BIOT + 0.005 PAN + 0.005 Pyridoxol + 0.005 Folate + 0.005 Nicotinamide + 0.005 ABEE + 0.005 Riboflavin + 0.005 Thiamin + 0.005 Co2+ + 0.005 Mn2+ + 0.005 Mg + 0.005 Na+ + 0.005 Ca2+ + 0.005 Fe2+ + 0.005 K+ + 0.005 Cl- + 0.005 Acetyl-CoA + 0.0005 CoA + 0.0005 FAD + 0.005 NAD + 0.005 NADH + 0.005 NADP + 0.005 NADPH + 0.005 ATP + 0.005 ADP + 0.5 Phosphate + 0.005 PPi + 0.005 GTP + 0.005 GDP -> Cofactor Pool  (cytosol)

77. rxn41598_c, EC 1.18.6.2
   40 H2O + 40 ATP + N2 + 12 Reduced-ferredoxins <-> 40 ADP + 40 Phosphate + 2 NH3 + 26 H+ + 3 H2 + 12 Oxidized-ferredoxins  (cytosol)

78. rxn40643_c, EC 1.14.14.47
   3 Reduced-flavodoxins + 4 O2 + 2 L-Arginine + 4 H+ <-> 3 Oxidized-flavodoxins + 4 H2O + 2 Citrulline + 2 NO  (cytosol)

79. biotin carboxylase (rxn34708_c), EC 6.3.4.14
   H2CO3 + Holo-[carboxylase] + ATP <-> Carboxybiotin-carboxyl-carrier protein + ADP + Phosphate + H+  (cytosol)
   Genes: spg:SpyM3_1519

80. Acetyl-Coa Carboxylase (Biotin-Dependent) (rxn34705_c), EC 6.4.1.2
   Acetyl-CoA + Carboxybiotin-carboxyl-carrier protein <-> Malonyl-CoA + Holo-[carboxylase]  (cytosol)
   Genes: spg:SpyM3_1518 or spg:SpyM3_1517

81. B-Ketoacyl Synthetase (Palmitate, N-C16:0) (rxn05291_c)
   14 NADPH + Acetyl-CoA + 20 H+ + 7 Malonyl-CoA -> 6 H2O + 14 NADP + 8 CoA + 7 CO2 + Palmitate  (cytosol)

82. B-Ketoacyl Synthetase (Octadecanoate) (rxn10029_c)
   16 NADPH + Acetyl-CoA + 23 H+ + 8 Malonyl-CoA -> 7 H2O + 16 NADP + 9 CoA + 8 CO2 + ocdca  (cytosol)

83. cardiolipin hydrolase (periplasm, n-C18:0) (rxn08224_c)
   cardiolipin tetraoctadecanoyl + H2O <-> 1,2-dioctadecanoyl-sn-glycerol 3-phosphate + Phosphatidylglycerol dioctadecanoyl  (cytosol)

84. cardiolipin synthase (periplasmic, n-C18:0) (rxn08231_c)
   2 Phosphatidylglycerol dioctadecanoyl <-> Glycerol + cardiolipin tetraoctadecanoyl  (cytosol)